One subsystem of 2702.509 (emmamglass/bacterialvaginosis_interactions), a genome-scale metabolic model of Gardnerella vaginalis: 9 reactions and 7 genes.
The model file names no subsystems; reactions are grouped by the subsystem or pathway that their identifiers have in BiGG, VMH, KEGG or MetaCyc, so a group may be only a fragment of its pathway.
Gene identifiers with a prefix, such as gva:HMPREF0424_1333, appear to be sequence matches in KEGG and can belong to other species.

1. (R)-Pantoate:NADP+ 2-oxidoreductase, EC 1.1.1.169
   Pantoate + NADP <-> 2-Dehydropantoate + NADPH + H+  (cytosol)
   Genes: gva:HMPREF0424_1333

2. CoA:apo-[acyl-carrier-protein] pantetheinephosphotransferase, EC 2.7.8.-, 2.7.8.7
   apo-ACP + CoA <-> Adenosine 3-5-bisphosphate + ACP  (cytosol)
   Genes: gva:HMPREF0424_1194

3. ATP:pantothenate 4'-phosphotransferase, EC 2.7.1.33, 2.7.1.34
   Pantetheine + ATP <-> Phosphopantetheine + ADP + H+  (cytosol)
   Genes: gva:HMPREF0424_1063

4. Pantetheine-Phosphate Adenylyltransferase, EC 2.7.7.3
   ATP + Phosphopantetheine -> PPi + Dephospho-CoA  (cytosol)
   Genes: gva:HMPREF0424_0332

5. Dephospho-Coa Kinase, EC 2.7.1.24
   Dephospho-CoA + ATP -> ADP + CoA + H+  (cytosol)
   Genes: gvh:HMPREF9231_0594 or gva:HMPREF0424_0605

6. ATP:pantothenate 4'-phosphotransferase, EC 2.7.1.33
   N-Pantothenoylcysteine + ATP <-> (R)-4'-Phosphopantothenoyl-L-cysteine + ADP + H+  (cytosol)
   Genes: gva:HMPREF0424_1063

7. Acetolactate Synthase, EC 2.2.1.6
   2 Pyruvate + H+ -> ALCTT + CO2  (cytosol)
   Genes: gva:HMPREF0424_1043

8. (R)-pantetheine amidohydrolase, EC 3.5.1.92
   H2O + Pantetheine <-> PAN + Cysteamine  (cytosol)

9. ATP:pantothenate 4'-phosphotransferase, EC 2.7.1.33
   PAN + ATP <-> 4-phosphopantothenate + ADP + H+  (cytosol)
   Genes: gva:HMPREF0424_1063

Genes: gvh:HMPREF9231_0594, gva:HMPREF0424_0605, gva:HMPREF0424_1333, gva:HMPREF0424_1194, gva:HMPREF0424_1063, gva:HMPREF0424_0332, gva:HMPREF0424_1043

Subsystem: Pantothenate and CoA biosynthesis